Transport, Outer Membrane Porin in an organism or community that the file does not name
Subsystem of SB2B_base (Unsaif/metabolic_modelling_advancements), a genome-scale metabolic model of an organism or community that the file does not name. It holds 185 reactions and 8 genes.
The model file names no subsystems; reactions are grouped by the subsystem or pathway that their identifiers have in BiGG, VMH, KEGG or MetaCyc, so a group may be only a fragment of its pathway.

reaction | equation | compartment | EC | gene rule | PMID
23CAMPtex: 23cAMP transport via diffusion (extracellular to periplasm) | 2',3'-Cyclic AMP [extracellular space] <-> 2',3'-Cyclic AMP [periplasm] | several | - | WP_011759367.1 or WP_011761443.1 | -
23CCMPtex: 23cCMP transport via diffusion (extracellular to periplasm) | 2',3'-Cyclic CMP [extracellular space] <-> 2',3'-Cyclic CMP [periplasm] | several | - | WP_011759367.1 or WP_011761443.1 | -
23CGMPtex: 23cGMP transport via diffusion (extracellular to periplasm) | 2',3'-Cyclic GMP [extracellular space] <-> 2',3'-Cyclic GMP [periplasm] | several | - | WP_011759367.1 or WP_011761443.1 | -
23CUMPtex: 23cUMP transport via diffusion (extracellular to periplasm) | 2',3'-Cyclic UMP [extracellular space] <-> 2',3'-Cyclic UMP [periplasm] | several | - | WP_011759367.1 or WP_011761443.1 | -
2PGtex: D Glycerate 2 phosphate transport via diffusion extracellular to periplasm | D-Glycerate 2-phosphate [extracellular space] <-> D-Glycerate 2-phosphate [periplasm] | several | - | WP_011760344.1 or WP_011761443.1 | -
34dhpactex: Dihydroxyphenylacetaldehyde transport via diffusion (extracellular to periplasm) | 3,4-Dihydroxyphenylacetaldehyde [extracellular space] <-> 3,4-Dihydroxyphenylacetaldehyde [periplasm] | several | - | WP_011759367.1 or WP_011761443.1 | -
3AMPtex: 3AMP transport via diffusion (extracellular to periplasm) | 3'-AMP [extracellular space] <-> 3'-AMP [periplasm] | several | - | WP_011759367.1 or WP_011761443.1 | -
3CMPtex: 3CMP transport via diffusion (extracellular to periplasm) | 3'-cmp [extracellular space] <-> 3'-cmp [periplasm] | several | - | WP_011759367.1 or WP_011761443.1 | -
3GMPtex: 3GMP transport via diffusion (extracellular to periplasm) | 3'-GMP [extracellular space] <-> 3'-GMP [periplasm] | several | - | WP_011759367.1 or WP_011761443.1 | -
3PEPTtex: LalaDgluMdap (tripeptide) transport via diffusion (extracellular to periplasm) | L-alanine-D-glutamate-meso-2,6-diaminoheptanedioate [extracellular space] <-> L-alanine-D-glutamate-meso-2,6-diaminoheptanedioate [periplasm] | several | - | WP_011759367.1 or WP_011761443.1 | -
3PGtex: 3 Phospho D glycerate transport via diffusion extracellular to periplasm | 3-Phospho-D-glycerate [extracellular space] <-> 3-Phospho-D-glycerate [periplasm] | several | - | WP_011760344.1 or WP_011761443.1 | -
3UMPtex: 3UMP transport via diffusion (extracellular to periplasm) | 3'-UMP [extracellular space] <-> 3'-UMP [periplasm] | several | - | WP_011759367.1 or WP_011761443.1 | -
4PEPTtex: LalaDgluMdapDala (pentapeptide) transport via diffusion (extracellular to periplasm) | L-alanine-D-glutamate-meso-2,6-diaminoheptanedioate-D-alanine [extracellular space] <-> L-alanine-D-glutamate-meso-2,6-diaminoheptanedioate-D-alanine [periplasm] | several | - | WP_011759367.1 or WP_011761443.1 | -
5MTRtex: 5-Methylthio-D-ribose transport via proton diffusion (extracellular to periplasm) | 5-Methylthio-D-ribose [extracellular space] <-> 5-Methylthio-D-ribose [periplasm] | several | - | WP_011759367.1 or WP_011761443.1 | -
ABUTtex: 4-aminobutyrate transport via diffusion (extracellular to periplasm) | 4-Aminobutanoate [extracellular space] <-> 4-Aminobutanoate [periplasm] | several | - | WP_011759367.1 or WP_011761443.1 | -
ACALDtex: Acetaldehyde transport via diffusion (extracellular to periplasm) | Acetaldehyde [extracellular space] <-> Acetaldehyde [periplasm] | several | - | WP_011759367.1 or WP_011761443.1 | -
ACGAL1Ptex: N-acetyl-D-galactosamine 1-phosphate transport via diffusion (extracellular to periplasm) | N-Acetyl-D-galactosamine 1-phosphate [extracellular space] <-> N-Acetyl-D-galactosamine 1-phosphate [periplasm] | several | - | WP_011759367.1 or WP_011761443.1 | -
ACGAM1Ptex: N-acetyl-D-glucosamine 1-phosphate transport via diffusion (extracellular to periplasm) | N-Acetyl-D-glucosamine 1-phosphate [extracellular space] <-> N-Acetyl-D-glucosamine 1-phosphate [periplasm] | several | - | WP_011759367.1 or WP_011761443.1 | -
ACGAtex: N-Acetyl-D-glucosamine transport via diffusion (extracellular to periplasm) | N-Acetyl-D-glucosamine [extracellular space] <-> N-Acetyl-D-glucosamine [periplasm] | several | - | WP_011759367.1 or WP_011761443.1 | -
ACONCtex: Cisaconitat transport via diffusion extracellular to periplasm | Cis-Aconitate [extracellular space] <-> Cis-Aconitate [periplasm] | several | - | WP_011760344.1 or WP_011761443.1 | -
ACSERtex: O-Acetyl-L-serine transport via diffusion (extracellular to periplasm) | O-Acetyl-L-serine [extracellular space] <-> O-Acetyl-L-serine [periplasm] | several | - | WP_011759367.1 or WP_011761443.1 | -
ACtex: Acetate transport via diffusion (extracellular to periplasm) | Acetate [extracellular space] <-> Acetate [periplasm] | several | - | WP_011759367.1 or WP_011761443.1 or WP_086015256.1 | -
ADEtex: Adenine transport via diffusion (extracellular to periplasm) | Adenine [extracellular space] <-> Adenine [periplasm] | several | - | WP_011759367.1 or WP_011761443.1 | -
AGMtex: Agmatine transport via diffusion (extracellular to periplasm) | Agmatine [extracellular space] <-> Agmatine [periplasm] | several | - | WP_011759367.1 or WP_011761443.1 | -
ALAALAtex: D-alanyl-D-alanine (DalaDala) transport via diffusion (extracellular to periplasm) | D-Alanyl-D-alanine [extracellular space] <-> D-Alanyl-D-alanine [periplasm] | several | - | WP_011759367.1 or WP_011761443.1 | -
ALAtex: L-alanine transport via diffusion (extracellular to periplasm) | L-Alanine [extracellular space] <-> L-Alanine [periplasm] | several | - | WP_011759367.1 or WP_011761443.1 | -
AMPtex: AMP transport via diffusion (extracellular to periplasm) | AMP [extracellular space] <-> AMP [periplasm] | several | - | WP_011759367.1 or WP_011761443.1 | -
ANHGMtex: GlcNAc-anhMurNAc transport via diffusion (extracellular to periplasm) | N-Acetyl-D-glucosamine(anhydrous)N-Acetylmuramic acid [extracellular space] <-> N-Acetyl-D-glucosamine(anhydrous)N-Acetylmuramic acid [periplasm] | several | - | WP_011759367.1 or WP_011761443.1 | -
ARBtex: L-arabinose transport via diffusion (extracellular to periplasm) | L-Arabinose [extracellular space] <-> L-Arabinose [periplasm] | several | - | WP_011759367.1 or WP_011761443.1 | -
ARGtex: L-arginine transport via diffusion (extracellular to periplasm) | L-Arginine [extracellular space] <-> L-Arginine [periplasm] | several | - | WP_011759367.1 or WP_011761443.1 | -
ASNtex: L-asparagine transport via diffusion (extracellular to periplasm) | L-Asparagine [extracellular space] <-> L-Asparagine [periplasm] | several | - | WP_011759367.1 or WP_011761443.1 | -
ASO3tex: Arsenite transport via diffusion (extracellular to periplasm) | Arsenite [extracellular space] <-> Arsenite [periplasm] | several | - | WP_011759367.1 or WP_011761443.1 | -
ASPtex: L-aspartate transport via diffusion (extracellular to periplasm) | L-Aspartate [extracellular space] <-> L-Aspartate [periplasm] | several | - | WP_011759367.1 or WP_011761443.1 | -
BUTtex: Butyrate transport via diffusion (extracellular to periplasm) | Butyrate (n-C4:0) [extracellular space] <-> Butyrate (n-C4:0) [periplasm] | several | - | WP_011759367.1 or WP_011761443.1 or WP_086015256.1 | -
CA2tex: Calcium (Ca+2) transport via diffusion (extracellular to periplasm) | Calcium [extracellular space] <-> Calcium [periplasm] | several | 3.6.3.8 | WP_011759367.1 or WP_011761443.1 or WP_086015256.1 | -
CD2tex: Cadmium (Cd+2) transport via diffusion (extracellular to periplasm) | Cadmium [extracellular space] <-> Cadmium [periplasm] | several | - | WP_011759367.1 or WP_011761443.1 or WP_086015256.1 | -
CGLYtex: L-Cysteinylglycine transport via diffusion (extracellular to periplasm) | Cys-Gly [extracellular space] <-> Cys-Gly [periplasm] | several | - | WP_011759367.1 or WP_011761443.1 | -
CHLtex: Choline transport via diffusion (extracellular to periplasm) | Choline [extracellular space] <-> Choline [periplasm] | several | - | WP_011759367.1 or WP_011761443.1 | -
CHTBStex: Chitobiose transport via diffusion (extracellular to periplasm) | N,N'-diacetylchitobiose [extracellular space] <-> N,N'-diacetylchitobiose [periplasm] | several | - | WP_011759367.1 or WP_011761443.1 | -
CLBtex: Cellobiose transport transport via diffusion extracellular to periplasm | Cellobiose [extracellular space] <-> Cellobiose [periplasm] | several | - | WP_011759310.1 or WP_011759367.1 or WP_011760344.1 or WP_011761443.1 | -
CLBtpp: Cellobiose transport via permease | Cellobiose [periplasm] -> Cellobiose [cytosol] | several | - | - | -
CLtex: Chloride (Cl-1) transport via diffusion (extracellular to periplasm) | Chloride [extracellular space] <-> Chloride [periplasm] | several | - | WP_011759367.1 or WP_011761443.1 or WP_086015256.1 | -
CMPtex: CMP transport via diffusion (extracellular to periplasm) | CMP [extracellular space] <-> CMP [periplasm] | several | - | WP_011759367.1 or WP_011761443.1 | -
CMtex: Chloramphenicol transport via diffusion (extracellular to periplasm) | Chloramphenicol [extracellular space] <-> Chloramphenicol [periplasm] | several | - | WP_011759367.1 or WP_011761443.1 | -
CO2tex: CO2 transport via diffusion (extracellular to periplasm) | CO2 [extracellular space] <-> CO2 [periplasm] | several | - | WP_011759367.1 or WP_011761443.1 or WP_086015256.1 | -
COBALT2tex: Cobalt (Co+2) transport via diffusion (extracellular to periplasm) | Co2+ [extracellular space] <-> Co2+ [periplasm] | several | - | WP_011759367.1 or WP_011761443.1 or WP_086015256.1 | -
CU2tex: Copper (Cu+2) transport via diffusion (extracellular to periplasm) | Cu2+ [extracellular space] <-> Cu2+ [periplasm] | several | - | WP_011759367.1 or WP_011761443.1 or WP_086015256.1 | -
CYANtex: Cyanide transport via diffusion (extracellular to periplasm) | Hydrogen cyanide [extracellular space] <-> Hydrogen cyanide [periplasm] | several | - | WP_011759367.1 or WP_011761443.1 | -
CYStex: L-cysteine transport via diffusion (extracellular to periplasm) | L-Cysteine [extracellular space] <-> L-Cysteine [periplasm] | several | - | WP_011759367.1 or WP_011761443.1 | -
CYTDtex: Cytidine transport via diffusion (extracellular to periplasm) | Cytidine [extracellular space] <-> Cytidine [periplasm] | several | - | WP_011759367.1 or WP_011761443.1 | -
DALAtex: D-Alanine transport via diffusion (extracellular to periplasm) | D-Alanine [extracellular space] <-> D-Alanine [periplasm] | several | - | WP_011759367.1 or WP_011761443.1 | -
DAMPtex: DAMP transport via diffusion (extracellular to periplasm) | DAMP [extracellular space] <-> DAMP [periplasm] | several | - | WP_011759367.1 or WP_011761443.1 | -
DARBtex: D-arabinose transport via diffusion (extracellular to periplasm) | D Arabinose [extracellular space] <-> D Arabinose [periplasm] | several | - | WP_011759310.1 or WP_011759367.1 or WP_011760344.1 or WP_011761443.1 | -
DCAtex: Decanoate transport via diffusion (extracellular to periplasm) | Decanoate (n-C10:0) [extracellular space] <-> Decanoate (n-C10:0) [periplasm] | several | - | WP_011759367.1 or WP_011761443.1 | -
DCMPtex: DCMP transport via diffusion (extracellular to periplasm) | DCMP [extracellular space] <-> DCMP [periplasm] | several | - | WP_011759367.1 or WP_011761443.1 | -
DGMPtex: DGMP transport via diffusion (extracellular to periplasm) | DGMP [extracellular space] <-> DGMP [periplasm] | several | - | WP_011759367.1 or WP_011761443.1 | -
DGSNtex: Deoxyguanosine transport via diffusion (extracellular to periplasm) | Deoxyguanosine [extracellular space] <-> Deoxyguanosine [periplasm] | several | - | WP_011759367.1 or WP_011761443.1 | -
DHAtex: Dihydroxyacetone transport via diffusion (extracellular to periplasm) | Dihydroxyacetone [extracellular space] <-> Dihydroxyacetone [periplasm] | several | - | WP_011759367.1 or WP_011761443.1 | -
DIMPtex: DIMP transport via diffusion (extracellular to periplasm) | DIMP [extracellular space] <-> DIMP [periplasm] | several | - | WP_011759367.1 or WP_011761443.1 | -
DINStex: Deoxyinosine transport via diffusion (extracellular to periplasm) | Deoxyinosine [extracellular space] <-> Deoxyinosine [periplasm] | several | - | WP_011759367.1 or WP_011761443.1 | -
D_LACtex: D-lactate transport via diffusion (extracellular to periplasm) | D-Lactate [extracellular space] <-> D-Lactate [periplasm] | several | - | WP_011759367.1 or WP_011761443.1 | -
DMSOtex: Dimethyl sulfoxide transport via diffusion (extracellular to periplasm) | Dimethyl sulfoxide [extracellular space] <-> Dimethyl sulfoxide [periplasm] | several | - | WP_011759367.1 or WP_011761443.1 | -
DMStex: Dimethyl sulfide transport via diffusion (extracellular to periplasm) | Dimethyl sulfide [extracellular space] <-> Dimethyl sulfide [periplasm] | several | - | WP_011759367.1 or WP_011761443.1 | -
DOPAtex: Dopamine transport via diffusion (extracellular to periplasm) | Dopamine [extracellular space] <-> Dopamine [periplasm] | several | - | WP_011759367.1 or WP_011761443.1 | -
DOXRBCNtex: Doxorubicin transport via diffusion (extracellular to periplasm) | Doxorubicin [extracellular space] <-> Doxorubicin [periplasm] | several | - | WP_011759367.1 or WP_011761443.1 | -
DRIBtex: Deoxyribose transport via diffusion extracellular to periplasm | Deoxyribose [extracellular space] <-> Deoxyribose [periplasm] | several | - | WP_011760344.1 or WP_011761443.1 | -
DTMPtex: DTMP transport via diffusion (extracellular to periplasm) | DTMP [extracellular space] <-> DTMP [periplasm] | several | - | WP_011759367.1 or WP_011761443.1 | -
DUMPtex: DUMP transport via diffusion (extracellular to periplasm) | DUMP [extracellular space] <-> DUMP [periplasm] | several | - | WP_011759367.1 or WP_011761443.1 | -
ETOHtex: Ethanol transport via diffusion (extracellular to periplasm) | Ethanol [extracellular space] <-> Ethanol [periplasm] | several | - | WP_011759367.1 or WP_011761443.1 or WP_086015256.1 | -
FALDtex: Formaldehyde transport via diffusion (extracellular to periplasm) | Formaldehyde [extracellular space] <-> Formaldehyde [periplasm] | several | - | WP_011759367.1 or WP_011761443.1 | -
FE2tex: Iron (II) transport via diffusion (extracellular to periplasm) | Fe2+ [extracellular space] <-> Fe2+ [periplasm] | several | - | WP_011759367.1 or WP_011761443.1 or WP_086015256.1 | -
FE3tex: Iron (III) transport via diffusion (extracellular to periplasm) | Fe3+ [extracellular space] <-> Fe3+ [periplasm] | several | - | WP_011759367.1 or WP_011761443.1 or WP_086015256.1 | -
FEROXGtex: Ferrioxamine G transport via diffusion extracellular to periplasm | Ferrioxamine-G [extracellular space] <-> Ferrioxamine-G [periplasm] | several | - | - | -
FOAMtex: Formamide transport via diffusion extracellular to periplasm | Formamide [extracellular space] <-> Formamide [periplasm] | several | - | WP_011760344.1 or WP_011761443.1 | -
FORtex: Formate transport via diffusion (extracellular to periplasm) | Formate [extracellular space] <-> Formate [periplasm] | several | - | WP_011759367.1 or WP_011761443.1 or WP_086015256.1 | -
FRUtex: D-fructose transport via diffusion (extracellular to periplasm) | D-Fructose [extracellular space] <-> D-Fructose [periplasm] | several | - | WP_011759367.1 or WP_011761443.1 | -
FUMtex: Fumarate transport via diffusion (extracellular to periplasm) | Fumarate [extracellular space] <-> Fumarate [periplasm] | several | - | WP_011759367.1 or WP_011761443.1 | -
FUSAtex: Fusidic acid transport via diffusion (extracellular to periplasm) | Fusidic acid [extracellular space] <-> Fusidic acid [periplasm] | several | - | WP_011759367.1 or WP_011761443.1 | -
G1Ptex: D-glucose 1-phosphate transport via diffusion | D-Glucose 1-phosphate [extracellular space] <-> D-Glucose 1-phosphate [periplasm] | several | - | WP_011759367.1 or WP_011761443.1 | -
G3PCtex: Glycero-3-phosphocholine transport via diffusion (extracellular to periplasm) | Sn-Glycero-3-phosphocholine [extracellular space] <-> Sn-Glycero-3-phosphocholine [periplasm] | several | - | WP_011759367.1 or WP_011761443.1 | -
G3PEtex: Glycero-3-phosphoethanolamine transport via diffusion (extracellular to periplasm) | Sn-Glycero-3-phosphoethanolamine [extracellular space] <-> Sn-Glycero-3-phosphoethanolamine [periplasm] | several | - | WP_011759367.1 or WP_011761443.1 | -
G3PGtex: Glycerophoglycerol transport via diffusion (extracellular to periplasm) | Glycerophosphoglycerol [extracellular space] <-> Glycerophosphoglycerol [periplasm] | several | - | WP_011759367.1 or WP_011761443.1 | -
G3PItex: Glycero-3-phospho-1-inositol transport via diffusion (extracellular to periplasm) | Sn-Glycero-3-phospho-1-inositol [extracellular space] <-> Sn-Glycero-3-phospho-1-inositol [periplasm] | several | - | WP_011759367.1 or WP_011761443.1 | -
G3PStex: Glycerophosphserine transport via diffusion (extracellular to periplasm) | Glycerophosphoserine [extracellular space] <-> Glycerophosphoserine [periplasm] | several | - | WP_011759367.1 or WP_011761443.1 | -
GAL1Ptex: D-galactose 1-phosphate transport via diffusion (extracellular to periplasm) | Alpha-D-Galactose 1-phosphate [extracellular space] <-> Alpha-D-Galactose 1-phosphate [periplasm] | several | - | WP_011759367.1 or WP_011761443.1 | -
GALBDtex: Beta D-galactose transport via diffusion (extracellular to periplasm) | Beta D-Galactose [extracellular space] <-> Beta D-Galactose [periplasm] | several | - | WP_011759367.1 or WP_011761443.1 | -
GALtex: D-galactose transport via diffusion (extracellular to periplasm) | D-Galactose [extracellular space] <-> D-Galactose [periplasm] | several | - | WP_011759367.1 or WP_011761443.1 | -
GLCNtex: D-gluconate transport via diffusion (extracellular to periplasm) | D-Gluconate [extracellular space] <-> D-Gluconate [periplasm] | several | - | WP_011759367.1 or WP_011761443.1 | -
GLCtex: Glucose transport via diffusion (extracellular to periplasm) | D-Glucose [extracellular space] <-> D-Glucose [periplasm] | several | - | WP_011759367.1 or WP_011761443.1 | -
GLCUR1Ptex: D-glucuronate 1-phosphate transport via diffusion (extracellular to periplasm) | D-Glucuronate 1-phosphate [extracellular space] <-> D-Glucuronate 1-phosphate [periplasm] | several | - | WP_011759367.1 or WP_011761443.1 | -
GLCURtex: D-glucuronat transport via diffusion (extracellular to periplasm) | D-Glucuronate [extracellular space] <-> D-Glucuronate [periplasm] | several | - | WP_011759367.1 or WP_011761443.1 or WP_086015256.1 | -
GLNtex: L-glutamine transport via diffusion (extracellular to periplasm) | L-Glutamine [extracellular space] <-> L-Glutamine [periplasm] | several | - | WP_011759367.1 or WP_011761443.1 | -
GLUtex: L-glutamate transport via diffusion (extracellular to periplasm) | L-Glutamate [extracellular space] <-> L-Glutamate [periplasm] | several | - | WP_011759367.1 or WP_011761443.1 | -
GLYBtex: Glycine betaine transport via diffusion (extracellular to periplasm) | Glycine betaine [extracellular space] <-> Glycine betaine [periplasm] | several | - | WP_011759367.1 or WP_011761443.1 | -
GLYC2Ptex: Glycerol-2-phosphate transport via diffusion (extracellular to periplasm) | Glycerol 2-phosphate [extracellular space] <-> Glycerol 2-phosphate [periplasm] | several | - | WP_011759367.1 or WP_011761443.1 | -
GLYC3Ptex: Glycerol-3-phosphate transport via diffusion (extracellular to periplasm) | Glycerol 3-phosphate [extracellular space] <-> Glycerol 3-phosphate [periplasm] | several | - | WP_011759367.1 or WP_011761443.1 | -
GLYCLTtex: Glycolate transport via diffusion (extracellular to periplasm) | Glycolate [extracellular space] <-> Glycolate [periplasm] | several | - | WP_011759367.1 or WP_011761443.1 | -
GLYCtex: Glycerol transport via diffusion (extracellular to periplasm) | Glycerol [extracellular space] <-> Glycerol [periplasm] | several | - | WP_011759367.1 or WP_011761443.1 or WP_086015256.1 | -
GLYtex: Glycine transport via diffusion (extracellular to periplasm) | Glycine [extracellular space] <-> Glycine [periplasm] | several | - | WP_011759367.1 or WP_011761443.1 | -
GMPtex: GMP transport via diffusion (extracellular to periplasm) | GMP [extracellular space] <-> GMP [periplasm] | several | - | WP_011759367.1 or WP_011761443.1 | -
GSNtex: Guanosine transport via diffusion (extracellular to periplasm) | Guanosine [extracellular space] <-> Guanosine [periplasm] | several | - | WP_011759367.1 or WP_011761443.1 | -
GTHRDtex: Glutathione transport via diffusion (extracellular to periplasm) | Reduced glutathione [extracellular space] <-> Reduced glutathione [periplasm] | several | - | WP_011759367.1 or WP_011761443.1 | -
H2O2tex: Hydrogen peroxide transport via diffusion (external) | Hydrogen peroxide [extracellular space] <-> Hydrogen peroxide [periplasm] | several | - | WP_011759367.1 or WP_011761443.1 | -
H2Otex: H2O transport via diffusion (extracellular to periplasm) | H2O [extracellular space] <-> H2O [periplasm] | several | - | WP_011758816.1 or WP_011759031.1 or WP_011759367.1 or WP_011761443.1 or WP_086015256.1 (can also be spontaneous) | -
H2Stex: H2s transport via diffusion (extracellular to periplasm) | Hydrogen sulfide [extracellular space] <-> Hydrogen sulfide [periplasm] | several | - | WP_011759367.1 or WP_011761443.1 | -
H2tex: Hydrogen transport via diffusion (extracellular to periplasm) | H2 [extracellular space] <-> H2 [periplasm] | several | - | WP_011759367.1 or WP_011761443.1 or WP_086015256.1 | -
HG2tex: Mercury (Hg+2) transport via diffusion (extracellular to periplasm) | Hg2+ [extracellular space] <-> Hg2+ [periplasm] | several | - | WP_011759367.1 or WP_011761443.1 | -
HIStex: L-histidine transport via diffusion (extracellular to periplasm) | L-Histidine [extracellular space] <-> L-Histidine [periplasm] | several | - | WP_011759367.1 or WP_011759578.1 or WP_011761443.1 | -
HOMtex: L-homoserine transport via diffusion (extracellular to periplasm) | L-Homoserine [extracellular space] <-> L-Homoserine [periplasm] | several | - | WP_011759367.1 or WP_011761443.1 | -
Htex: Proton transport via diffusion (extracellular to periplasm) | H+ [extracellular space] <-> H+ [periplasm] | several | - | WP_011759367.1 or WP_011761443.1 or WP_086015256.1 | -
HXAtex: Hexanoate transport via diffusion (extracellular to periplasm) | Hexanoate (n-C6:0) [extracellular space] <-> Hexanoate (n-C6:0) [periplasm] | several | - | WP_011759367.1 or WP_011761443.1 | -
HYXNtex: Hypoxanthine transport via diffusion (extracellular to periplasm) | Hypoxanthine [extracellular space] <-> Hypoxanthine [periplasm] | several | - | WP_011759367.1 or WP_011761443.1 or WP_086015256.1 | -
ICITtex: Citrate transport via diffusion extracellular to periplasm | Isocitrate [extracellular space] <-> Isocitrate [periplasm] | several | - | WP_011760344.1 or WP_011761443.1 | -
ILEtex: L-isoleucine transport via diffusion (extracellular to periplasm) | L-Isoleucine [extracellular space] <-> L-Isoleucine [periplasm] | several | - | WP_011759367.1 or WP_011761443.1 or WP_086015256.1 | -
IMPtex: IMP transport via diffusion (extracellular to periplasm) | IMP [extracellular space] <-> IMP [periplasm] | several | - | WP_011759367.1 or WP_011761443.1 | -
INDOLEtex: Indole transport via diffusion (extracellular to periplasm) | Indole [extracellular space] <-> Indole [periplasm] | several | - | WP_011759367.1 or WP_011761443.1 | -
INSTtex: Inositol transport via diffusion (extracellular to periplasm) | Myo-Inositol [extracellular space] <-> Myo-Inositol [periplasm] | several | - | WP_011759367.1 or WP_011761443.1 | -
Ktex: Potassium transport via diffusion (extracellular to periplasm) | Potassium [extracellular space] <-> Potassium [periplasm] | several | - | WP_011759367.1 or WP_011761443.1 or WP_086015256.1 | -
LALADGLUtex: L-alanyl-D-glutamate transport via diffusion (extracellular to periplasm) | L-alanine-D-glutamate [extracellular space] <-> L-alanine-D-glutamate [periplasm] | several | - | WP_011759367.1 or WP_011761443.1 | -
LALALGLUtex: L-alanyl-L-glutamate transport via diffusion (extracellular to periplasm) | L-alanine-L-glutamate [extracellular space] <-> L-alanine-L-glutamate [periplasm] | several | - | WP_011759367.1 or WP_011761443.1 | -
LCTStex: Lactose transport via diffusion (extracellular to periplasm) | Lactose [extracellular space] <-> Lactose [periplasm] | several | - | WP_011759367.1 or WP_011761443.1 | -
LEUtex: L-leucine transport via diffusion (extracellular to periplasm) | L-Leucine [extracellular space] <-> L-Leucine [periplasm] | several | - | WP_011759367.1 or WP_011761443.1 or WP_086015256.1 | -
L_LACtex: L-lactate transport via diffusion (extracellular to periplasm) | L-Lactate [extracellular space] <-> L-Lactate [periplasm] | several | - | WP_011759367.1 or WP_011761443.1 | -
LYStex: L-lysine transport via diffusion (extracellular to periplasm) | L-Lysine [extracellular space] <-> L-Lysine [periplasm] | several | - | WP_011759367.1 or WP_011761443.1 or WP_086015256.1 | -
MALtex: Malate transport via diffusion (extracellular to periplasm) | L-Malate [extracellular space] <-> L-Malate [periplasm] | several | - | WP_011759367.1 or WP_011761443.1 | -
MELIBtex: Melibiose transport via diffusion (extracellular to periplasm) | Melibiose [extracellular space] <-> Melibiose [periplasm] | several | - | WP_011759367.1 or WP_011761443.1 | -
MEOHtex: Methanol transport via diffusion (extracellular to periplasm) | Methanol [extracellular space] <-> Methanol [periplasm] | several | - | WP_011759367.1 or WP_011761443.1 or WP_086015256.1 | -
MG2tex: Magnesium (Mg+2) transport via diffusion (extracellular to periplasm) | Magnesium [extracellular space] <-> Magnesium [periplasm] | several | - | WP_011759367.1 or WP_011761443.1 or WP_086015256.1 | -
MINCYCtex: Minocycline transport via diffusion (extracellular to periplasm) | Minocycline [extracellular space] <-> Minocycline [periplasm] | several | - | WP_011759367.1 or WP_011761443.1 | -
MNtex: Manganese (Mn+2) transport via diffusion (extracellular to periplasm) | Mn2+ [extracellular space] <-> Mn2+ [periplasm] | several | - | WP_011759367.1 or WP_011761443.1 or WP_086015256.1 | -
MOBDtex: Molybdate transport via diffusion (extracellular to periplasm) | Molybdate [extracellular space] <-> Molybdate [periplasm] | several | - | WP_011759367.1 or WP_011761443.1 or WP_086015256.1 | -
N2Otex: Nitrious oxide transport via diffusion (extracellular to periplasm) | Nitrous oxide [extracellular space] <-> Nitrous oxide [periplasm] | several | - | WP_011759367.1 or WP_011761443.1 | -
NACtex: Nicotinic acid transport via diffusion (extracellular to periplasm) | Nicotinate [extracellular space] <-> Nicotinate [periplasm] | several | - | WP_011759367.1 or WP_011761443.1 | -
NAtex: Sodium transport via diffusion (extracellular to periplasm) | Sodium [extracellular space] <-> Sodium [periplasm] | several | - | WP_011759367.1 or WP_011761443.1 or WP_086015256.1 | -
NH4tex: Ammonia transport via diffusion (extracellular to periplasm) | Ammonium [extracellular space] <-> Ammonium [periplasm] | several | - | WP_011759367.1 or WP_011761443.1 or WP_086015256.1 (can also be spontaneous) | -
NI2tex: Nickel transport via diffusion (extracellular to periplasm) | Nickel [extracellular space] <-> Nickel [periplasm] | several | - | WP_011759367.1 or WP_011761443.1 or WP_086015256.1 | -
NMNtex: NMN transport via diffusion (extracellular to periplasm) | NMN [extracellular space] <-> NMN [periplasm] | several | - | WP_011759367.1 or WP_011761443.1 | -
NO2tex: Nitrite transport via diffusion (extracellular to periplasm) | Nitrite [extracellular space] <-> Nitrite [periplasm] | several | - | WP_011759367.1 or WP_011761443.1 or WP_086015256.1 | -
NO3tex: Nitrate transport via diffusion (extracellular to periplasm) | Nitrate [extracellular space] <-> Nitrate [periplasm] | several | - | WP_011759367.1 or WP_011761443.1 or WP_086015256.1 | -
NOtex: Nitric oxide transport via diffusion (extracellular to periplasm) | Nitric oxide [extracellular space] <-> Nitric oxide [periplasm] | several | - | WP_011759367.1 or WP_011761443.1 | -
O2tex: Oxygen transport via diffusion (extracellular to periplasm) | O2 [extracellular space] <-> O2 [periplasm] | several | - | WP_011759367.1 or WP_011761443.1 | -
OAAtex: Oxaloacetate transport via diffusion extracellular to periplasm | Oxaloacetate [extracellular space] <-> Oxaloacetate [periplasm] | several | 5.3.2.2 | WP_011760344.1 or WP_011761443.1 | -
OCTAtex: Octanoate transport via diffusion (extracellular to periplasm) | Octanoate (n-C8:0) [extracellular space] <-> Octanoate (n-C8:0) [periplasm] | several | - | WP_011759367.1 or WP_011761443.1 | -
ORNtex: Ornithine transport via diffusion (extracellular to periplasm) | Ornithine [extracellular space] <-> Ornithine [periplasm] | several | - | WP_011759367.1 or WP_011761443.1 | -
OROTtex: Orotate transport via diffusion (extracellular to periplasm) | Orotate [extracellular space] <-> Orotate [periplasm] | several | - | WP_011759367.1 or WP_011761443.1 | -
PACALDtex: Phenethylacetaldehyde transport via diffusion (extracellular to periplasm) | Phenylacetaldehyde [extracellular space] <-> Phenylacetaldehyde [periplasm] | several | - | WP_011759367.1 or WP_011761443.1 | -
PItex: Phosphate transport via diffusion (extracellular to periplasm) | Phosphate [extracellular space] <-> Phosphate [periplasm] | several | - | WP_011759367.1 or WP_011761443.1 or WP_086015256.1 | -
PPAtex: Propionate transport via diffusion | Propionate (n-C3:0) [extracellular space] <-> Propionate (n-C3:0) [periplasm] | several | - | WP_011759367.1 or WP_011761443.1 or WP_086015256.1 | -
PPPNtex: 3-phenylpropionate transport via diffusion (extracellular to periplasm) | Phenylpropanoate [extracellular space] <-> Phenylpropanoate [periplasm] | several | - | WP_011759367.1 or WP_011761443.1 | -
PROGLYtex: L-Prolinylglycine transport via diffusion (extracellular to periplasm) | L-Prolinylglycine [extracellular space] <-> L-Prolinylglycine [periplasm] | several | - | WP_011759367.1 or WP_011761443.1 | -
PROtex: L-proline transport via diffusion (extracellular to periplasm) | L-Proline [extracellular space] <-> L-Proline [periplasm] | several | - | WP_011759367.1 or WP_011761443.1 | -
PTRCtex: Putrescine transport via diffusion (extracellular to periplasm) | Putrescine [extracellular space] <-> Putrescine [periplasm] | several | - | WP_011759367.1 or WP_011761443.1 | -
PYRtex: Pyruvate transport via diffusion (extracellular to periplasm) | Pyruvate [extracellular space] <-> Pyruvate [periplasm] | several | - | WP_011759367.1 or WP_011761443.1 or WP_086015256.1 | -
QUIN2tex: Quinate transport via diffusion (extracellular to periplasm) | Quinate [extracellular space] <-> Quinate [periplasm] | several | - | WP_011759367.1 or WP_011761443.1 | -
RAFFtex: Raffinose transport transport via diffusion extracellular to periplasm | Raffinose [extracellular space] <-> Raffinose [periplasm] | several | - | WP_011759310.1 or WP_011759367.1 or WP_011760344.1 or WP_011761443.1 | -
SERtex: L-serine transport via diffusion (extracellular to periplasm) | L-Serine [extracellular space] <-> L-Serine [periplasm] | several | - | WP_011759367.1 or WP_011761443.1 | -
SO3tex: Sulfite transport via diffusion (extracellular to periplasm) | Sulfite [extracellular space] <-> Sulfite [periplasm] | several | - | WP_011759367.1 or WP_011761443.1 or WP_086015256.1 | -
SO4tex: Sulfate transport via diffusion (extracellular to periplasm) | Sulfate [extracellular space] <-> Sulfate [periplasm] | several | - | WP_011759367.1 or WP_011761443.1 or WP_086015256.1 | -
SUCCtex: Succinate transport via diffusion (extracellular to periplasm) | Succinate [extracellular space] <-> Succinate [periplasm] | several | - | WP_011759367.1 or WP_011761443.1 | -
SUCRtex: Sucrose transport transport via diffusion (extracellular to periplasm) | Sucrose [extracellular space] <-> Sucrose [periplasm] | several | - | WP_011759367.1 or WP_011761443.1 | -
SUCtpp: Sucrose transport via permease | Sucrose [periplasm] -> Sucrose [cytosol] | several | - | - | -
TARTRDtex: D-tartrate transport via diffusion (extracellular to periplasm) | D-tartrate [extracellular space] <-> D-tartrate [periplasm] | several | - | WP_011759367.1 or WP_011761443.1 | -
TAURtex: Taurine transport via diffusion (extracellular to periplasm) | Taurine [extracellular space] <-> Taurine [periplasm] | several | - | WP_011759367.1 or WP_011761443.1 or WP_086015256.1 | -
TCYNTtex: Thiocyanate transport via diffusion (extracellular to periplasm) | Thiocyanate [extracellular space] <-> Thiocyanate [periplasm] | several | - | WP_011759367.1 or WP_011761443.1 | -
TETtex: Tetrathionate transport via diffusion extracellular to periplasm | Tetrathionate [extracellular space] <-> Tetrathionate [periplasm] | several | - | WP_011760344.1 or WP_011761443.1 | -
THMDtex: Thymidine transport via diffusion (extracellular to periplasm) | Thymidine [extracellular space] <-> Thymidine [periplasm] | several | - | WP_011759367.1 or WP_011761443.1 | -
THRtex: L-threonine transport via diffusion (extracellular to periplasm) | L-Threonine [extracellular space] <-> L-Threonine [periplasm] | several | - | WP_011759367.1 or WP_011761443.1 | -
TMAOtex: Trimethylamine N-oxide transport via diffusion (extracellular to periplasm) | Trimethylamine N-oxide [extracellular space] <-> Trimethylamine N-oxide [periplasm] | several | - | WP_011759367.1 or WP_011761443.1 | -
TMAtex: Trimethylamine transport via diffusion (extracellular to periplasm) | Trimethylamine [extracellular space] <-> Trimethylamine [periplasm] | several | - | WP_011759367.1 or WP_011761443.1 | -
TREtex: Trehalose transport via diffusion (extracellular to periplasm) | Trehalose [extracellular space] <-> Trehalose [periplasm] | several | - | WP_011759367.1 or WP_011761443.1 | -
TRPtex: L-tryptophan transport via diffusion (extracellular to periplasm) | L-Tryptophan [extracellular space] <-> L-Tryptophan [periplasm] | several | - | WP_011759367.1 or WP_011761443.1 | -
TSULtex: Thiosulfate transport via diffusion (extracellular to periplasm) | Thiosulfate [extracellular space] <-> Thiosulfate [periplasm] | several | - | WP_011759367.1 or WP_011761443.1 or WP_086015256.1 | -
TTRCYCtex: Tetracycline transport via diffusion (extracellular to periplasm) | Tetracycline [extracellular space] <-> Tetracycline [periplasm] | several | - | WP_011759367.1 or WP_011761443.1 | -
TYRtex: L-tyrosine transport via diffusion (extracellular to periplasm) | L-Tyrosine [extracellular space] <-> L-Tyrosine [periplasm] | several | - | WP_011759367.1 or WP_011761443.1 | -
UACGAMtex: UDP-N-acetyl-D-glucosamine transport via diffusion (extracellular to periplasm) | UDP-N-acetyl-D-glucosamine [extracellular space] <-> UDP-N-acetyl-D-glucosamine [periplasm] | several | - | WP_011759367.1 or WP_011761443.1 | -
UDPACGALtex: UDP-N-acetyl-D-galactosamine transport via diffusion (extracellular to periplasm) | UDP-N-acetyl-D-galactosamine [extracellular space] <-> UDP-N-acetyl-D-galactosamine [periplasm] | several | - | WP_011759367.1 or WP_011761443.1 | -
UDPGALtex: UDPgalactose transport via diffusion (extracellular to periplasm) | UDPgalactose [extracellular space] <-> UDPgalactose [periplasm] | several | - | WP_011759367.1 or WP_011761443.1 | -
UDPGLCURtex: UDP-D-glucuronate transport via diffusion (extracellular to periplasm) | UDP-D-glucuronate [extracellular space] <-> UDP-D-glucuronate [periplasm] | several | - | WP_011759367.1 or WP_011761443.1 | -
UDPGtex: UDPglucose transport via diffusion (extracellular to periplasm) | UDPglucose [extracellular space] <-> UDPglucose [periplasm] | several | - | WP_011759367.1 or WP_011761443.1 | -
UMPtex: UMP transport via diffusion (extracellular to periplasm) | UMP [extracellular space] <-> UMP [periplasm] | several | - | WP_011759367.1 or WP_011761443.1 | -
VALtex: L-valine transport via diffusion (extracellular to periplasm) | L-Valine [extracellular space] <-> L-Valine [periplasm] | several | - | WP_011759367.1 or WP_011761443.1 or WP_086015256.1 | -
XANtex: Xanthine transport via diffusion (extracellular to periplasm) | Xanthine [extracellular space] <-> Xanthine [periplasm] | several | - | WP_011759367.1 or WP_011761443.1 | -
XMPtex: XMP transport via diffusion (extracellular to periplasm) | Xanthosine 5'-phosphate [extracellular space] <-> Xanthosine 5'-phosphate [periplasm] | several | - | WP_011759367.1 or WP_011761443.1 | -
XTSNtex: Xanthosine transport via diffusion (extracellular to periplasm) | Xanthosine [extracellular space] <-> Xanthosine [periplasm] | several | - | WP_011759367.1 or WP_011761443.1 | -
Zn2tex: Zinc (Zn+2) transport via diffusion (extracellular to periplasm) | Zinc [extracellular space] <-> Zinc [periplasm] | several | - | WP_011759367.1 or WP_011761443.1 or WP_086015256.1 | -

Genes: WP_011759367.1, WP_011761443.1, WP_011760344.1, WP_086015256.1, WP_011759310.1, WP_011758816.1, WP_011759031.1, WP_011759578.1